One subsystem of Path2Models BMID000000140290, a genome-scale metabolic model of Zobellia galactanivorans (strain DSM 12802 / CIP 106680 / NCIMB 13871 / Dsij): 1 reaction and 1 gene.
The model assigns no subsystems; reactions are grouped by the KEGG pathway of their KEGG reaction, so a group may be only a fragment of its pathway. Arrows are two-way because the pipeline did not curate directions.

- H(+) + GDP-alpha-D-mannose + Dolichyl phosphate <-> Dolichyl phosphate D-mannose + GDP(2-) in the intracellular. GDPmannose:dolichyl-phosphate O-beta-D-mannosyltransferase (EC 2.4.1.83), encoded by zobellia_1307.

Subsystem: N-Glycan biosynthesis